Pyrimidine synthesis in Enterococcus faecalis SF370
Subsystem of AGORA2 Enterococcus faecalis SF370, a genome-scale metabolic model of Enterococcus faecalis SF370, version 2.01. It holds 22 reactions and 15 genes.

- 2 ATP + L-glutamine + H2O + Bicarbonate → 2 ADP + Carbamoyl phosphate + L-glutamate + 2 H+ + phosphate in the cytosol. Carbamoyl-Phosphate Synthase (Glutamine-Hydrolysing) (EC 6.3.5.5), encoded by 1158655.3.1687_1.peg or 1158655.3.1688_4.peg.
- L-aspartate + Carbamoyl phosphate → N-Carbamoyl-L-aspartate + H+ + phosphate in the cytosol. aspartate carbamoyltransferase (EC 2.1.3.2), encoded by 1158655.3.1690_5.peg.
- (S)-dihydroorotate + H2O ⇌ N-Carbamoyl-L-aspartate + H+ in the cytosol. Dihydroorotase (EC 3.5.2.3), encoded by 1158655.3.1689_6.peg.
- ATP + L-glutamine + H2O + UTP → ADP + CTP + L-glutamate + 2 H+ + phosphate in the cytosol. CTP Synthase (Glutamine) (EC 6.3.4.2), encoded by 1158655.3.1141_19.peg.
- (S)-dihydroorotate + Fumarate → Orotate + Succinate in the cytosol. Fumarate dependent DHORD (EC 1.3.98.1), encoded by 1158655.3.311_9.peg.
- Orotate + 5-Phospho-alpha-D-ribose 1-diphosphate → Orotidine 5-phosphate + Diphosphate in the cytosol. Orotidine-5-phosphate pyrophosphate phosphoribosyltransferase (EC 2.4.2.10), encoded by 1158655.3.1683_13.peg.
- H+ + Orotidine 5-phosphate → CO2 + UMP in the cytosol. Orotidine-5-Phosphate Decarboxylase (EC 4.1.1.23), encoded by 1158655.3.1684_14.peg.
- ATP + Uridine → ADP + H+ + UMP in the cytosol. Uridine Kinase (ATP:Uridine) (EC 2.7.1.213, 2.7.1.48), encoded by UM3_RS08355.
- Cytidine + dCTP → CMP + dCDP + H+ in the cytosol. cytidine kinase (dCTP:Cytidine) (EC 2.7.1.48), encoded by UM3_RS08355.
- Cytidine + dUTP → CMP + dUDP + H+ in the cytosol. cytidine kinase (dUTP:Cytidine) (EC 2.7.1.48), encoded by UM3_RS08355.
- Cytidine + dATP → CMP + dADP + H+ in the cytosol. cytidine kinase (dATP:Cytidine) (EC 2.7.1.48), encoded by UM3_RS08355.
- Cytidine + dGTP → CMP + dGDP + H+ in the cytosol. cytidine kinase (dGTP:Cytidine) (EC 2.7.1.48), encoded by UM3_RS08355.
- Cytidine + dTTP → CMP + dTDP + H+ in the cytosol. cytidine kinase (dTTP:Cytidine) (EC 2.7.1.48), encoded by UM3_RS08355.
- GTP + Uridine → GDP + H+ + UMP in the cytosol. uridine kinase (GTP:Uridine) (EC 2.7.1.48), encoded by UM3_RS08355.
- ITP(3-) + Uridine → H+ + IDP(3-) + UMP in the cytosol. uridine kinase (ITP:Uridine) (EC 2.7.1.48), encoded by UM3_RS08355.
- Uridine + UTP → H+ + UDP + UMP in the cytosol. uridine kinase (UTP:Uridine) (EC 2.7.1.48), encoded by UM3_RS08355.
- dCTP + Uridine → dCDP + H+ + UMP in the cytosol. uridine kinase (dCTP:Uridine) (EC 2.7.1.48), encoded by UM3_RS08355.
- dUTP + Uridine → dUDP + H+ + UMP in the cytosol. uridine kinase (dUTP:Uridine) (EC 2.7.1.48), encoded by UM3_RS08355.
- dATP + Uridine → dADP + H+ + UMP in the cytosol. uridine kinase (dATP:Uridine) (EC 2.7.1.48), encoded by UM3_RS08355.
- dGTP + Uridine → dGDP + H+ + UMP in the cytosol. uridine kinase (dGTP:Uridine) (EC 2.7.1.48), encoded by UM3_RS08355.
- dTTP + Uridine → dTDP + H+ + UMP in the cytosol. uridine kinase (dTTP:Uridine) (EC 2.7.1.48), encoded by UM3_RS08355.
- alpha-D-Ribose 5-phosphate + uracil ⇌ H2O + Pseudouridine 5-phosphate in the cytosol. yUMP synthetase (EC 4.2.1.70), encoded by ((UM3_RS18325 or UM3_RS05135) and UM3_RS10685) or (unknown gene and UM3_RS07625 and UM3_RS11910 and UM3_RS12775 and unknown genes.

Genes: 1158655.3.1690_5.peg, 1158655.3.1687_1.peg, 1158655.3.1688_4.peg, 1158655.3.1141_19.peg, 1158655.3.311_9.peg, 1158655.3.1689_6.peg, 1158655.3.1684_14.peg, 1158655.3.1683_13.peg, UM3_RS08355, UM3_RS18325, UM3_RS05135, UM3_RS10685, UM3_RS07625, UM3_RS11910, UM3_RS12775